Propanoate metabolism in Acinetobacter baumannii strain 470.2917
Subsystem of iCN718 strain model 470.2917, a genome-scale metabolic model of Acinetobacter baumannii strain 470.2917. It holds 9 reactions and 22 genes.

1. 3-Hydroxypropionyl-CoA hydro-lyase (HPHL), EC 4.2.1.116, 4.2.1.17
   3-Hydroxypropionyl-CoA <-> H2O + Propenoyl-CoA  (cytosol)
   Genes: ABAYE0915 or ABAYE2065 or ABAYE2290 or ABAYE2304 or ABAYE2311 or ABAYE2369 or ABAYE2370 or ABAYE2628 or ABAYE2852 or ABAYE3186 or ABAYE3763 or ABAYE3764 or ABAYE3470

2. PPDH
   FAD + Propanoyl-CoA <-> FADH2 + Propenoyl-CoA  (cytosol)
   Genes: ABAYE1296 or ABAYE3768

3. FACT
   2-Oxobutanoate + CoA <-> Formate + 2 Propanoyl-CoA  (cytosol)

4. Phosphate acetyltransferase (PTA2), EC 2.3.1.222, 2.3.1.8
   Phosphate + Propanoyl-CoA <-> CoA + Propanoyl phosphate  (cytosol)
   Genes: ABAYE1138 or ABAYE3283

5. Propionate kinase (PPAKr), EC 2.7.2.15
   ADP C10H12N5O10P2 + Propanoyl phosphate <-> ATP C10H12N5O13P3 + Propionate (n-C3:0)  (cytosol)
   Genes: ABAYE3282

6. APAT_1
   ATP C10H12N5O13P3 + Propionate (n-C3:0) <-> Propionyladenylate + Diphosphate  (cytosol)
   Genes: ABAYE0179 or ABAYE1413 or ABAYE3766

7. PACPT_1
   CoA + Propionyladenylate <-> AMP C10H12N5O7P + H+ + Propanoyl-CoA  (cytosol)
   Genes: ABAYE0179 or ABAYE1413 or ABAYE3766

8. 2-methylcitrate synthase (MCITS), EC 2.3.3.5
   H2O + Oxaloacetate + Propanoyl-CoA -> 2-Methylcitrate + CoA + H+  (cytosol)
   Genes: ABAYE3792

9. (S)-Methylmalonate semialdehyde:NAD+ oxidoreductase (CoA-propanoylating) (MMTSAO), EC 1.2.1.27
   CoA + (S)-Methylmalonate semialdehyde + NAD+ -> CO2 + NADH + Propanoyl-CoA  (cytosol)
   Genes: ABAYE1296 or ABAYE3768